1261071.4 (emmamglass/bacterialvaginosis_interactions): genome-scale metabolic model of Gardnerella vaginalis JCP8522
File 1261071.4.sbml in the GitHub repository emmamglass/bacterialvaginosis_interactions.

The model has 747 reactions, 810 metabolites and 359 genes. Metabolites by compartment: cytosol 701, extracellular 109.
The model file names no subsystems; reactions are grouped by the subsystem or pathway that their identifiers have in BiGG, VMH, KEGG or MetaCyc, so a group may be only a fragment of its pathway.

Subsystems (reactions, genes):
- Exchange and demand reactions: 110, 0
- Reactions with no subsystem: 94, 34
- Transport: 62, 0
- Purine metabolism: 61, 51
- Pyrimidine metabolism: 36, 36
- Metabolism of xenobiotics by cytochrome P450: 20, 2
- Glycolysis / Gluconeogenesis: 17, 23
- Pentose phosphate pathway: 14, 19
- One carbon pool by folate: 14, 9
- Phenylalanine, tyrosine and tryptophan biosynthesis: 13, 14
- Arginine and proline metabolism: 12, 9
- Cysteine and methionine metabolism: 12, 16
- Nicotinate and nicotinamide metabolism: 12, 14
- Starch and sucrose metabolism: 11, 13
- Pantothenate and CoA biosynthesis: 11, 6
- Glycine, serine and threonine metabolism: 10, 12
- Amino sugar and nucleotide sugar metabolism: 9, 8
- Folate biosynthesis: 8, 4
- Peptidoglycan biosynthesis: 8, 7
- Fructose and mannose metabolism: 8, 8
- Alanine, aspartate and glutamate metabolism: 8, 11
- Galactose metabolism: 7, 8
- Porphyrin and chlorophyll metabolism: 7, 10
- Ubiquinone and other terpenoid-quinone biosynthesis: 7, 3
- Drug metabolism - other enzymes: 6, 5
- Terpenoid backbone biosynthesis: 6, 3
- Phenylalanine metabolism: 6, 8
- Streptomycin biosynthesis: 6, 7
- Thiamine metabolism: 6, 4
- Glycerophospholipid metabolism: 6, 5
- Sphingolipid metabolism: 6, 4
- Propanoate metabolism: 5, 6
- Selenocompound metabolism: 4, 8
- Pyruvate metabolism: 4, 4
- Riboflavin metabolism: 4, 3
- Glycerolipid metabolism: 4, 6
- Butanoate metabolism: 4, 3
- Vitamin B6 metabolism: 4, 2
- Valine, leucine and isoleucine degradation: 4, 3
- Drug metabolism - cytochrome P450: 4, 2
- Tyrosine metabolism: 4, 4
- Lysine biosynthesis: 3, 5
- Taurine and hypotaurine metabolism: 3, 2
- Aminobenzoate degradation: 3, 3
- Nitrogen metabolism: 3, 5
- Chloroalkane and chloroalkene degradation: 3, 3
- Glyoxylate and dicarboxylate metabolism: 3, 5
- Carbon fixation in photosynthetic organisms: 3, 4
- D-Glutamine and D-glutamate metabolism: 3, 4
- Valine, leucine and isoleucine biosynthesis: 3, 3
- Pentose and glucuronate interconversions: 2, 3
- Fatty acid biosynthesis: 2, 4
- Citrate cycle (TCA cycle): 2, 3
- Tryptophan metabolism: 2, 3
- Methane metabolism: 2, 2
- Aminoacyl-tRNA biosynthesis: 2, 3
- Biotin metabolism: 2, 2
- Inositol phosphate metabolism: 2, 1
- Sulfur metabolism: 2, 1
- D-Alanine metabolism: 2, 3
- Naphthalene degradation: 2, 2
- Glutathione metabolism: 2, 1
- Cyanoamino acid metabolism: 2, 1
- hypotaurine degradation: 2, 0
- Carotenoid biosynthesis: 2, 0
- pyoverdine I biosynthesis: 2, 0
- superpathway of seleno-compound metabolism: 1, 2
- Styrene degradation: 1, 2
- Glycosphingolipid biosynthesis - ganglio series: 1, 2
- Limonene and pinene degradation: 1, 1
- Caprolactam degradation: 1, 1
- enterobacterial common antigen biosynthesis: 1, 1
- molybdenum cofactor biosynthesis: 1, 2
- S-methyl-5'-thioadenosine degradation III: 1, 1
- cyanate degradation: 1, 1
- Biosynthesis of ansamycins: 1, 2
- Chlorocyclohexane and chlorobenzene degradation: 1, 1
- Butirosin and neomycin biosynthesis: 1, 1
- Fatty Acid Degradation: 1, 2
- Retinol metabolism: 1, 1
- Ascorbate and aldarate metabolism: 1, 1
- lactose degradation II: 1, 1
- Histidine metabolism: 1, 1
- N-Glycan biosynthesis: 1, 1
- Phenylpropanoid biosynthesis: 1, 1
- Steroid hormone biosynthesis: 1, 1
- Synthesis and degradation of ketone bodies: 1, 1
- fructoselysine and psicoselysine degradation: 1, 0
- poly(ribitol phosphate) wall teichoic acid biosynthesis I (B. subtilis): 1, 0
- L-proline biosynthesis II (from arginine): 1, 0
- nitrate reduction I (denitrification): 1, 0
- cellulose degradation I (cellulosome): 1, 0
- indole-3-acetate degradation: 1, 0
- superpathway of phospholipid biosynthesis I (bacteria): 1, 0
- L-methionine biosynthesis IV (archaea): 1, 0
- assimilatory sulfate reduction II: 1, 0
- beta-Alanine metabolism: 1, 0
- hydrogen production I: 1, 0
- 1,3-propanediol biosynthesis (engineered): 1, 0
- iron reduction and absorption: 1, 0

Biomass reaction Biomass Reaction: 0.4 Protein biosynthesis + 0.15 RNA transcription + 0.05 DNA replication + 0.05 Lipid + 0.2 Cell Wall polymer + 0.2 Cofactor Pool + 20 H2O + 20 ATP => Biomass + 20 ADP + 20 Phosphate